# Novobiocin biosynthesis - Mycobacterium sp. JS623
KEGG pathway msa00401
Organism: Mycobacterium sp. JS623 (Prokaryotes > Bacteria > Actinomycetota > Mycobacterium)
The steps and any description are KEGG's general ones. This genome's genes are matched to them by orthology.
Class: Metabolism > Biosynthesis of other secondary metabolites

Reactions:
  L-Tyrosine <=> 3-(4-Hydroxyphenyl)pyruvate. L-Tyrosine + 2-Oxoglutarate <=> 3-(4-Hydroxyphenyl)pyruvate + L-Glutamate (R00734, EC 2.6.1.9). Catalysed by histidinol-phosphate aminotransferase: Mycsm_06157, Mycsm_01057, Mycsm_02969.
  Prephenate => 3-(4-Hydroxyphenyl)pyruvate. Prephenate + NAD+ <=> 3-(4-Hydroxyphenyl)pyruvate + CO2 + NADH + H+ (R01728, EC 1.3.1.12). Catalysed by prephenate dehydrogenase: Mycsm_06136.
